2702.458 (emmamglass/bacterialvaginosis_interactions): Lysine biosynthesis
Organism: Gardnerella vaginalis
3 reactions and 6 genes.
The model file names no subsystems; reactions are grouped by the subsystem or pathway that their identifiers have in BiGG, VMH, KEGG or MetaCyc, so a group may be only a fragment of its pathway.
The model names genes by KEGG entries, such as pacd:EGX94_09825. These are probably homologs, not this organism's own genes.

1. Udp-N-Acetylmuramoyl-L-Alanyl-D-Glutamate:(L)-Meso-2,6-Diaminoheptanedioate Gamma-Ligase (Adp-Forming), EC 6.3.2.13
   ATP + meso-2,6-Diaminopimelate + UDP-N-acetylmuramoyl-L-alanyl-D-glutamate => UDP-N-acetylmuramoyl-L-alanyl-D-gamma-glutamyl-meso-2-6-diaminopimelate + ADP + Phosphate + H+  (cytosol)
   Genes: pacd:EGX94_09825 or blo:BL1356 or smur:BWP33_05770

2. UDP-N-acetylmuramoyl-L-alanyl-D-glutamyl-meso-2,6-diaminopimeloyl-D-alanyl-D-alanine synthetase, EC 6.3.2.10, 6.3.2.15
   ATP + Ala-Ala + UDP-N-acetylmuramoyl-L-alanyl-D-gamma-glutamyl-meso-2-6-diaminopimelate <=> UDP-N-acetylmuramoyl-L-alanyl-D-glutamyl-6-carboxy-L-lysyl-D-alanyl- D-alanine + ADP + Phosphate + H+  (cytosol)
   Genes: slac:SKTS_14590 or gvh:HMPREF9231_1087

3. N-Succinyl-LL-2,6-diaminoheptanedioate amidohydrolase, EC 3.5.1.18
   N-Succinyl-L-2,6-diaminopimelate + H2O <=> Succinate + LL-2,6-Diaminopimelate  (cytosol)
   Genes: sgo:SGO_0459

Genes: pacd:EGX94_09825, blo:BL1356, smur:BWP33_05770, slac:SKTS_14590, gvh:HMPREF9231_1087, sgo:SGO_0459